One subsystem of Path2Models BMID000000142171, a genome-scale metabolic model of Leuconostoc gelidum (strain JB7): 12 reactions and 7 genes.
The model assigns no subsystems; reactions are grouped by the KEGG pathway of their KEGG reaction, so a group may be only a fragment of its pathway. Arrows are two-way because the pipeline did not curate directions.

1. acetyl-CoA:acetoacetyl-CoA C-acetyltransferase (thioester-hydrolysing, carboxymethyl-forming), EC 2.3.3.10, 4.1.3.5
   H(+) + CoA + (3S)-3-hydroxy-3-methylglutaryl-CoA(5-) <=> acetoacetyl-CoA(4-) + H2O + acetyl-CoA(4-)  (intracellular)
   Genes: C269_RS04430

2. Acetyl-CoA:acetyl-CoA C-acetyltransferase, EC 2.3.1.16, 2.3.1.9
   CoA + acetoacetyl-CoA(4-) <=> 2 acetyl-CoA(4-)  (intracellular)
   Genes: C269_RS01025

3. L-Isoleucine:oxygen oxidoreductase (deaminating), EC 1.4.3.2
   H2O + L-isoleucine zwitterion + dioxygen <=> NH4(+) + hydrogen peroxide + (S)-3-methyl-2-oxovalerate  (intracellular)
   Genes: C269_RS04200

4. L-Isoleucine:2-oxoglutarate aminotransferase, EC 2.6.1.42, 2.6.1.67
   2-oxoglutarate + L-isoleucine zwitterion <=> (S)-3-methyl-2-oxovalerate + L-glutamate  (intracellular)
   Genes: C269_RS04200

5. R07603, EC 1.2.4.4
   2 H(+) + (S)-3-methyl-2-oxovalerate + Thiamine diphosphate <=> CO(2) + 2-Methyl-1-hydroxybutyl-TPP  (intracellular)
   Genes: lpdA

6. R07604, EC 1.2.4.4
   H(+) + [Dihydrolipoyllysine-residue (2-methylpropanoyl)transferase] S-(2-methylbutanoyl)dihydrolipoyllysine + Thiamine diphosphate <=> 2-Methyl-1-hydroxybutyl-TPP + Enzyme N6-(lipoyl)lysine  (intracellular)
   Genes: lpdA

7. enzyme N6-(dihydrolipoyl)lysine:NAD+ oxidoreductase, EC 1.8.1.4
   H(+) + NADH(2-) + Enzyme N6-(lipoyl)lysine <=> dihydrolipoylprotein + NAD(+)  (intracellular)
   Genes: lpdA or C269_RS06830 or C269_RS06835 or C269_RS06840

8. (S)-2-methylbutanoyl-CoA:enzyme N6-(dihydrolipoyl)lysine S-(2-methylbutanoyl)transferase, EC 2.3.1.168
   dihydrolipoylprotein + 2-methylbutanoyl-CoA <=> CoA + [Dihydrolipoyllysine-residue (2-methylpropanoyl)transferase] S-(2-methylbutanoyl)dihydrolipoyllysine  (intracellular)
   Genes: lpdA

9. L-leucine:NAD+ oxidoreductase (deaminating), EC 1.4.1.9
   H(+) + NADH(2-) + NH4(+) + 4-methyl-2-oxopentanoate <=> L-leucine zwitterion + H2O + NAD(+)  (intracellular)
   Genes: C269_RS04200

10. L-Leucine:2-oxoglutarate aminotransferase, EC 2.6.1.42, 2.6.1.6, 2.6.1.67
   4-methyl-2-oxopentanoate + L-glutamate <=> L-leucine zwitterion + 2-oxoglutarate  (intracellular)
   Genes: C269_RS04200

11. L-Valine:2-oxoglutarate aminotransferase, EC 2.6.1.42, 2.6.1.6
   3-methyl-2-oxobutanoate + L-glutamate <=> L-valine zwitterion + 2-oxoglutarate  (intracellular)
   Genes: C269_RS04200

12. L-Valine:NAD+ oxidoreductase(deaminating), EC 1.4.1.23, 1.4.1.9
   H(+) + NADH(2-) + NH4(+) + 3-methyl-2-oxobutanoate <=> L-valine zwitterion + H2O + NAD(+)  (intracellular)
   Genes: C269_RS04200

Subsystem: Valine, leucine and isoleucine degradation